Hepatic triacylglycerol lipase (gene LIPC, UniProt P11150, HMDBP00226, locus 15q21-q23); also called HL, Hepatic lipase, Lipase member C (part 2 of 28)

Organism: Homo sapiens

Associated metabolites
DG(18:3(9Z,12Z,15Z)/22:1(13Z)/0:0); DG(18:3(9Z,12Z,15Z)/22:2(13Z,16Z)/0:0); DG(18:3(9Z,12Z,15Z)/22:4(7Z,10Z,13Z,16Z)/0:0); DG(18:3(9Z,12Z,15Z)/22:5(4Z,7Z,10Z,13Z,16Z)/0:0); DG(18:3(9Z,12Z,15Z)/22:5(7Z,10Z,13Z,16Z,19Z)/0:0); DG(18:3(9Z,12Z,15Z)/22:6(4Z,7Z,10Z,13Z,16Z,19Z)/0:0); DG(18:3(9Z,12Z,15Z)/24:0/0:0); DG(18:3(9Z,12Z,15Z)/24:1(15Z)/0:0); DG(18:4(6Z,9Z,12Z,15Z)/14:0/0:0); DG(18:4(6Z,9Z,12Z,15Z)/14:1(9Z)/0:0); DG(18:4(6Z,9Z,12Z,15Z)/15:0/0:0); DG(18:4(6Z,9Z,12Z,15Z)/16:0/0:0); DG(18:4(6Z,9Z,12Z,15Z)/16:1(9Z)/0:0); DG(18:4(6Z,9Z,12Z,15Z)/18:0/0:0); DG(18:4(6Z,9Z,12Z,15Z)/18:1(11Z)/0:0); DG(18:4(6Z,9Z,12Z,15Z)/18:1(9Z)/0:0); DG(18:4(6Z,9Z,12Z,15Z)/18:2(9Z,12Z)/0:0); DG(18:4(6Z,9Z,12Z,15Z)/18:3(6Z,9Z,12Z)/0:0); DG(18:4(6Z,9Z,12Z,15Z)/18:3(9Z,12Z,15Z)/0:0); DG(18:4(6Z,9Z,12Z,15Z)/18:4(6Z,9Z,12Z,15Z)/0:0); DG(18:4(6Z,9Z,12Z,15Z)/20:0/0:0); DG(18:4(6Z,9Z,12Z,15Z)/20:1(11Z)/0:0); DG(18:4(6Z,9Z,12Z,15Z)/20:2(11Z,14Z)/0:0); DG(18:4(6Z,9Z,12Z,15Z)/20:3(5Z,8Z,11Z)/0:0); DG(18:4(6Z,9Z,12Z,15Z)/20:3(8Z,11Z,14Z)/0:0); DG(18:4(6Z,9Z,12Z,15Z)/20:4(5Z,8Z,11Z,14Z)/0:0); DG(18:4(6Z,9Z,12Z,15Z)/20:4(8Z,11Z,14Z,17Z)/0:0); DG(18:4(6Z,9Z,12Z,15Z)/20:5(5Z,8Z,11Z,14Z,17Z)/0:0); DG(18:4(6Z,9Z,12Z,15Z)/22:0/0:0); DG(18:4(6Z,9Z,12Z,15Z)/22:1(13Z)/0:0); DG(18:4(6Z,9Z,12Z,15Z)/22:2(13Z,16Z)/0:0); DG(18:4(6Z,9Z,12Z,15Z)/22:4(7Z,10Z,13Z,16Z)/0:0); DG(18:4(6Z,9Z,12Z,15Z)/22:5(4Z,7Z,10Z,13Z,16Z)/0:0); DG(18:4(6Z,9Z,12Z,15Z)/22:5(7Z,10Z,13Z,16Z,19Z)/0:0); DG(18:4(6Z,9Z,12Z,15Z)/22:6(4Z,7Z,10Z,13Z,16Z,19Z)/0:0); DG(18:4(6Z,9Z,12Z,15Z)/24:0/0:0); DG(18:4(6Z,9Z,12Z,15Z)/24:1(15Z)/0:0); DG(20:0/14:0/0:0); DG(20:0/14:1(9Z)/0:0); DG(20:0/15:0/0:0); DG(20:0/16:0/0:0); DG(20:0/16:1(9Z)/0:0); DG(20:0/18:0/0:0); DG(20:0/18:1(11Z)/0:0); DG(20:0/18:1(9Z)/0:0); DG(20:0/18:2(9Z,12Z)/0:0); DG(20:0/18:3(6Z,9Z,12Z)/0:0); DG(20:0/18:3(9Z,12Z,15Z)/0:0); DG(20:0/18:4(6Z,9Z,12Z,15Z)/0:0); DG(20:0/20:0/0:0); DG(20:0/20:1(11Z)/0:0); DG(20:0/20:2(11Z,14Z)/0:0); DG(20:0/20:3(5Z,8Z,11Z)/0:0); DG(20:0/20:3(8Z,11Z,14Z)/0:0); DG(20:0/20:4(5Z,8Z,11Z,14Z)/0:0); DG(20:0/20:4(8Z,11Z,14Z,17Z)/0:0); DG(20:0/20:5(5Z,8Z,11Z,14Z,17Z)/0:0); DG(20:0/22:0/0:0); DG(20:0/22:1(13Z)/0:0); DG(20:0/22:2(13Z,16Z)/0:0); DG(20:0/22:4(7Z,10Z,13Z,16Z)/0:0); DG(20:0/22:5(4Z,7Z,10Z,13Z,16Z)/0:0); DG(20:0/22:5(7Z,10Z,13Z,16Z,19Z)/0:0); DG(20:0/22:6(4Z,7Z,10Z,13Z,16Z,19Z)/0:0); DG(20:0/24:0/0:0); DG(20:0/24:1(15Z)/0:0); DG(20:1(11Z)/14:0/0:0); DG(20:1(11Z)/14:1(9Z)/0:0); DG(20:1(11Z)/15:0/0:0); DG(20:1(11Z)/16:0/0:0); DG(20:1(11Z)/16:1(9Z)/0:0); DG(20:1(11Z)/18:0/0:0); DG(20:1(11Z)/18:1(11Z)/0:0); DG(20:1(11Z)/18:1(9Z)/0:0); DG(20:1(11Z)/18:2(9Z,12Z)/0:0); DG(20:1(11Z)/18:3(6Z,9Z,12Z)/0:0); DG(20:1(11Z)/18:3(9Z,12Z,15Z)/0:0); DG(20:1(11Z)/18:4(6Z,9Z,12Z,15Z)/0:0); DG(20:1(11Z)/20:0/0:0); DG(20:1(11Z)/20:1(11Z)/0:0); DG(20:1(11Z)/20:2(11Z,14Z)/0:0); DG(20:1(11Z)/20:3(5Z,8Z,11Z)/0:0); DG(20:1(11Z)/20:3(8Z,11Z,14Z)/0:0); DG(20:1(11Z)/20:4(5Z,8Z,11Z,14Z)/0:0); DG(20:1(11Z)/20:4(8Z,11Z,14Z,17Z)/0:0); DG(20:1(11Z)/20:5(5Z,8Z,11Z,14Z,17Z)/0:0); DG(20:1(11Z)/22:0/0:0); DG(20:1(11Z)/22:1(13Z)/0:0); DG(20:1(11Z)/22:2(13Z,16Z)/0:0); DG(20:1(11Z)/22:4(7Z,10Z,13Z,16Z)/0:0); DG(20:1(11Z)/22:5(4Z,7Z,10Z,13Z,16Z)/0:0); DG(20:1(11Z)/22:5(7Z,10Z,13Z,16Z,19Z)/0:0); DG(20:1(11Z)/22:6(4Z,7Z,10Z,13Z,16Z,19Z)/0:0); DG(20:1(11Z)/24:0/0:0); DG(20:1(11Z)/24:1(15Z)/0:0); DG(20:2(11Z,14Z)/14:0/0:0); DG(20:2(11Z,14Z)/14:1(9Z)/0:0); DG(20:2(11Z,14Z)/15:0/0:0); DG(20:2(11Z,14Z)/16:0/0:0); DG(20:2(11Z,14Z)/16:1(9Z)/0:0); DG(20:2(11Z,14Z)/18:0/0:0); DG(20:2(11Z,14Z)/18:1(11Z)/0:0); DG(20:2(11Z,14Z)/18:1(9Z)/0:0); DG(20:2(11Z,14Z)/18:2(9Z,12Z)/0:0); DG(20:2(11Z,14Z)/18:3(6Z,9Z,12Z)/0:0); DG(20:2(11Z,14Z)/18:3(9Z,12Z,15Z)/0:0); DG(20:2(11Z,14Z)/18:4(6Z,9Z,12Z,15Z)/0:0); DG(20:2(11Z,14Z)/20:0/0:0); DG(20:2(11Z,14Z)/20:1(11Z)/0:0); DG(20:2(11Z,14Z)/20:2(11Z,14Z)/0:0); DG(20:2(11Z,14Z)/20:3(5Z,8Z,11Z)/0:0); DG(20:2(11Z,14Z)/20:3(8Z,11Z,14Z)/0:0); DG(20:2(11Z,14Z)/20:4(5Z,8Z,11Z,14Z)/0:0); DG(20:2(11Z,14Z)/20:4(8Z,11Z,14Z,17Z)/0:0); DG(20:2(11Z,14Z)/20:5(5Z,8Z,11Z,14Z,17Z)/0:0); DG(20:2(11Z,14Z)/22:0/0:0); DG(20:2(11Z,14Z)/22:1(13Z)/0:0); DG(20:2(11Z,14Z)/22:2(13Z,16Z)/0:0); DG(20:2(11Z,14Z)/22:4(7Z,10Z,13Z,16Z)/0:0); DG(20:2(11Z,14Z)/22:5(4Z,7Z,10Z,13Z,16Z)/0:0); DG(20:2(11Z,14Z)/22:5(7Z,10Z,13Z,16Z,19Z)/0:0); DG(20:2(11Z,14Z)/22:6(4Z,7Z,10Z,13Z,16Z,19Z)/0:0); DG(20:2(11Z,14Z)/24:0/0:0); DG(20:2(11Z,14Z)/24:1(15Z)/0:0); DG(20:3(5Z,8Z,11Z)/14:0/0:0); DG(20:3(5Z,8Z,11Z)/14:1(9Z)/0:0); DG(20:3(5Z,8Z,11Z)/15:0/0:0); DG(20:3(5Z,8Z,11Z)/16:0/0:0); DG(20:3(5Z,8Z,11Z)/16:1(9Z)/0:0); DG(20:3(5Z,8Z,11Z)/18:0/0:0); DG(20:3(5Z,8Z,11Z)/18:1(11Z)/0:0); DG(20:3(5Z,8Z,11Z)/18:1(9Z)/0:0); DG(20:3(5Z,8Z,11Z)/18:2(9Z,12Z)/0:0); DG(20:3(5Z,8Z,11Z)/18:3(6Z,9Z,12Z)/0:0); DG(20:3(5Z,8Z,11Z)/18:3(9Z,12Z,15Z)/0:0); DG(20:3(5Z,8Z,11Z)/18:4(6Z,9Z,12Z,15Z)/0:0); DG(20:3(5Z,8Z,11Z)/20:0/0:0); DG(20:3(5Z,8Z,11Z)/20:1(11Z)/0:0); DG(20:3(5Z,8Z,11Z)/20:2(11Z,14Z)/0:0); DG(20:3(5Z,8Z,11Z)/20:3(5Z,8Z,11Z)/0:0); DG(20:3(5Z,8Z,11Z)/20:3(8Z,11Z,14Z)/0:0); DG(20:3(5Z,8Z,11Z)/20:4(5Z,8Z,11Z,14Z)/0:0); DG(20:3(5Z,8Z,11Z)/20:4(8Z,11Z,14Z,17Z)/0:0); DG(20:3(5Z,8Z,11Z)/20:5(5Z,8Z,11Z,14Z,17Z)/0:0); DG(20:3(5Z,8Z,11Z)/22:0/0:0); DG(20:3(5Z,8Z,11Z)/22:1(13Z)/0:0); DG(20:3(5Z,8Z,11Z)/22:2(13Z,16Z)/0:0); DG(20:3(5Z,8Z,11Z)/22:4(7Z,10Z,13Z,16Z)/0:0); DG(20:3(5Z,8Z,11Z)/22:5(4Z,7Z,10Z,13Z,16Z)/0:0); DG(20:3(5Z,8Z,11Z)/22:5(7Z,10Z,13Z,16Z,19Z)/0:0); DG(20:3(5Z,8Z,11Z)/22:6(4Z,7Z,10Z,13Z,16Z,19Z)/0:0); DG(20:3(5Z,8Z,11Z)/24:0/0:0); DG(20:3(5Z,8Z,11Z)/24:1(15Z)/0:0); DG(20:3(8Z,11Z,14Z)/14:0/0:0); DG(20:3(8Z,11Z,14Z)/14:1(9Z)/0:0); DG(20:3(8Z,11Z,14Z)/15:0/0:0); DG(20:3(8Z,11Z,14Z)/16:0/0:0); DG(20:3(8Z,11Z,14Z)/16:1(9Z)/0:0); DG(20:3(8Z,11Z,14Z)/18:0/0:0); DG(20:3(8Z,11Z,14Z)/18:1(11Z)/0:0); DG(20:3(8Z,11Z,14Z)/18:1(9Z)/0:0); DG(20:3(8Z,11Z,14Z)/18:2(9Z,12Z)/0:0); DG(20:3(8Z,11Z,14Z)/18:3(6Z,9Z,12Z)/0:0); DG(20:3(8Z,11Z,14Z)/18:3(9Z,12Z,15Z)/0:0); DG(20:3(8Z,11Z,14Z)/18:4(6Z,9Z,12Z,15Z)/0:0); DG(20:3(8Z,11Z,14Z)/20:0/0:0); DG(20:3(8Z,11Z,14Z)/20:1(11Z)/0:0); DG(20:3(8Z,11Z,14Z)/20:2(11Z,14Z)/0:0); DG(20:3(8Z,11Z,14Z)/20:3(5Z,8Z,11Z)/0:0); DG(20:3(8Z,11Z,14Z)/20:3(8Z,11Z,14Z)/0:0); DG(20:3(8Z,11Z,14Z)/20:4(5Z,8Z,11Z,14Z)/0:0); DG(20:3(8Z,11Z,14Z)/20:4(8Z,11Z,14Z,17Z)/0:0); DG(20:3(8Z,11Z,14Z)/20:5(5Z,8Z,11Z,14Z,17Z)/0:0); DG(20:3(8Z,11Z,14Z)/22:0/0:0); DG(20:3(8Z,11Z,14Z)/22:1(13Z)/0:0); DG(20:3(8Z,11Z,14Z)/22:2(13Z,16Z)/0:0); DG(20:3(8Z,11Z,14Z)/22:4(7Z,10Z,13Z,16Z)/0:0); DG(20:3(8Z,11Z,14Z)/22:5(4Z,7Z,10Z,13Z,16Z)/0:0); DG(20:3(8Z,11Z,14Z)/22:5(7Z,10Z,13Z,16Z,19Z)/0:0); DG(20:3(8Z,11Z,14Z)/22:6(4Z,7Z,10Z,13Z,16Z,19Z)/0:0); DG(20:3(8Z,11Z,14Z)/24:0/0:0); DG(20:3(8Z,11Z,14Z)/24:1(15Z)/0:0); DG(20:4(5Z,8Z,11Z,14Z)/14:0/0:0); DG(20:4(5Z,8Z,11Z,14Z)/14:1(9Z)/0:0); DG(20:4(5Z,8Z,11Z,14Z)/15:0/0:0); DG(20:4(5Z,8Z,11Z,14Z)/16:0/0:0); DG(20:4(5Z,8Z,11Z,14Z)/16:1(9Z)/0:0); DG(20:4(5Z,8Z,11Z,14Z)/18:0/0:0); DG(20:4(5Z,8Z,11Z,14Z)/18:1(11Z)/0:0); DG(20:4(5Z,8Z,11Z,14Z)/18:1(9Z)/0:0); DG(20:4(5Z,8Z,11Z,14Z)/18:2(9Z,12Z)/0:0); DG(20:4(5Z,8Z,11Z,14Z)/18:3(6Z,9Z,12Z)/0:0); DG(20:4(5Z,8Z,11Z,14Z)/18:3(9Z,12Z,15Z)/0:0); DG(20:4(5Z,8Z,11Z,14Z)/18:4(6Z,9Z,12Z,15Z)/0:0); DG(20:4(5Z,8Z,11Z,14Z)/20:0/0:0); DG(20:4(5Z,8Z,11Z,14Z)/20:1(11Z)/0:0); DG(20:4(5Z,8Z,11Z,14Z)/20:2(11Z,14Z)/0:0); DG(20:4(5Z,8Z,11Z,14Z)/20:3(5Z,8Z,11Z)/0:0); DG(20:4(5Z,8Z,11Z,14Z)/20:3(8Z,11Z,14Z)/0:0); DG(20:4(5Z,8Z,11Z,14Z)/20:4(5Z,8Z,11Z,14Z)/0:0); DG(20:4(5Z,8Z,11Z,14Z)/20:4(8Z,11Z,14Z,17Z)/0:0); DG(20:4(5Z,8Z,11Z,14Z)/20:5(5Z,8Z,11Z,14Z,17Z)/0:0); DG(20:4(5Z,8Z,11Z,14Z)/22:0/0:0); DG(20:4(5Z,8Z,11Z,14Z)/22:1(13Z)/0:0); DG(20:4(5Z,8Z,11Z,14Z)/22:2(13Z,16Z)/0:0); DG(20:4(5Z,8Z,11Z,14Z)/22:4(7Z,10Z,13Z,16Z)/0:0); DG(20:4(5Z,8Z,11Z,14Z)/22:5(4Z,7Z,10Z,13Z,16Z)/0:0); DG(20:4(5Z,8Z,11Z,14Z)/22:5(7Z,10Z,13Z,16Z,19Z)/0:0); DG(20:4(5Z,8Z,11Z,14Z)/22:6(4Z,7Z,10Z,13Z,16Z,19Z)/0:0); DG(20:4(5Z,8Z,11Z,14Z)/24:0/0:0); DG(20:4(5Z,8Z,11Z,14Z)/24:1(15Z)/0:0); DG(20:4(8Z,11Z,14Z,17Z)/14:0/0:0); DG(20:4(8Z,11Z,14Z,17Z)/14:1(9Z)/0:0); DG(20:4(8Z,11Z,14Z,17Z)/15:0/0:0); DG(20:4(8Z,11Z,14Z,17Z)/16:0/0:0); DG(20:4(8Z,11Z,14Z,17Z)/16:1(9Z)/0:0); DG(20:4(8Z,11Z,14Z,17Z)/18:0/0:0); DG(20:4(8Z,11Z,14Z,17Z)/18:1(11Z)/0:0); DG(20:4(8Z,11Z,14Z,17Z)/18:1(9Z)/0:0); DG(20:4(8Z,11Z,14Z,17Z)/18:2(9Z,12Z)/0:0); DG(20:4(8Z,11Z,14Z,17Z)/18:3(6Z,9Z,12Z)/0:0); DG(20:4(8Z,11Z,14Z,17Z)/18:3(9Z,12Z,15Z)/0:0); DG(20:4(8Z,11Z,14Z,17Z)/18:4(6Z,9Z,12Z,15Z)/0:0); DG(20:4(8Z,11Z,14Z,17Z)/20:0/0:0); DG(20:4(8Z,11Z,14Z,17Z)/20:1(11Z)/0:0); DG(20:4(8Z,11Z,14Z,17Z)/20:2(11Z,14Z)/0:0); DG(20:4(8Z,11Z,14Z,17Z)/20:3(5Z,8Z,11Z)/0:0); DG(20:4(8Z,11Z,14Z,17Z)/20:3(8Z,11Z,14Z)/0:0); DG(20:4(8Z,11Z,14Z,17Z)/20:4(5Z,8Z,11Z,14Z)/0:0); DG(20:4(8Z,11Z,14Z,17Z)/20:4(8Z,11Z,14Z,17Z)/0:0); DG(20:4(8Z,11Z,14Z,17Z)/20:5(5Z,8Z,11Z,14Z,17Z)/0:0); DG(20:4(8Z,11Z,14Z,17Z)/22:0/0:0); DG(20:4(8Z,11Z,14Z,17Z)/22:1(13Z)/0:0); DG(20:4(8Z,11Z,14Z,17Z)/22:2(13Z,16Z)/0:0); DG(20:4(8Z,11Z,14Z,17Z)/22:4(7Z,10Z,13Z,16Z)/0:0); DG(20:4(8Z,11Z,14Z,17Z)/22:5(4Z,7Z,10Z,13Z,16Z)/0:0); DG(20:4(8Z,11Z,14Z,17Z)/22:5(7Z,10Z,13Z,16Z,19Z)/0:0); DG(20:4(8Z,11Z,14Z,17Z)/22:6(4Z,7Z,10Z,13Z,16Z,19Z)/0:0); DG(20:4(8Z,11Z,14Z,17Z)/24:0/0:0); DG(20:4(8Z,11Z,14Z,17Z)/24:1(15Z)/0:0); DG(20:5(5Z,8Z,11Z,14Z,17Z)/14:0/0:0); DG(20:5(5Z,8Z,11Z,14Z,17Z)/14:1(9Z)/0:0); DG(20:5(5Z,8Z,11Z,14Z,17Z)/15:0/0:0); DG(20:5(5Z,8Z,11Z,14Z,17Z)/16:0/0:0); DG(20:5(5Z,8Z,11Z,14Z,17Z)/16:1(9Z)/0:0); DG(20:5(5Z,8Z,11Z,14Z,17Z)/18:0/0:0); DG(20:5(5Z,8Z,11Z,14Z,17Z)/18:1(11Z)/0:0); DG(20:5(5Z,8Z,11Z,14Z,17Z)/18:1(9Z)/0:0); DG(20:5(5Z,8Z,11Z,14Z,17Z)/18:2(9Z,12Z)/0:0); DG(20:5(5Z,8Z,11Z,14Z,17Z)/18:3(6Z,9Z,12Z)/0:0); DG(20:5(5Z,8Z,11Z,14Z,17Z)/18:3(9Z,12Z,15Z)/0:0); DG(20:5(5Z,8Z,11Z,14Z,17Z)/18:4(6Z,9Z,12Z,15Z)/0:0); DG(20:5(5Z,8Z,11Z,14Z,17Z)/20:0/0:0); DG(20:5(5Z,8Z,11Z,14Z,17Z)/20:1(11Z)/0:0); DG(20:5(5Z,8Z,11Z,14Z,17Z)/20:2(11Z,14Z)/0:0); DG(20:5(5Z,8Z,11Z,14Z,17Z)/20:3(5Z,8Z,11Z)/0:0); DG(20:5(5Z,8Z,11Z,14Z,17Z)/20:3(8Z,11Z,14Z)/0:0); DG(20:5(5Z,8Z,11Z,14Z,17Z)/20:4(5Z,8Z,11Z,14Z)/0:0); DG(20:5(5Z,8Z,11Z,14Z,17Z)/20:4(8Z,11Z,14Z,17Z)/0:0); DG(20:5(5Z,8Z,11Z,14Z,17Z)/20:5(5Z,8Z,11Z,14Z,17Z)/0:0); DG(20:5(5Z,8Z,11Z,14Z,17Z)/22:0/0:0); DG(20:5(5Z,8Z,11Z,14Z,17Z)/22:1(13Z)/0:0); DG(20:5(5Z,8Z,11Z,14Z,17Z)/22:2(13Z,16Z)/0:0); DG(20:5(5Z,8Z,11Z,14Z,17Z)/22:4(7Z,10Z,13Z,16Z)/0:0); DG(20:5(5Z,8Z,11Z,14Z,17Z)/22:5(4Z,7Z,10Z,13Z,16Z)/0:0); DG(20:5(5Z,8Z,11Z,14Z,17Z)/22:5(7Z,10Z,13Z,16Z,19Z)/0:0); DG(20:5(5Z,8Z,11Z,14Z,17Z)/22:6(4Z,7Z,10Z,13Z,16Z,19Z)/0:0); DG(20:5(5Z,8Z,11Z,14Z,17Z)/24:0/0:0); DG(20:5(5Z,8Z,11Z,14Z,17Z)/24:1(15Z)/0:0); DG(22:0/14:0/0:0); DG(22:0/14:1(9Z)/0:0); DG(22:0/15:0/0:0); DG(22:0/16:0/0:0); DG(22:0/16:1(9Z)/0:0); DG(22:0/18:0/0:0); DG(22:0/18:1(11Z)/0:0); DG(22:0/18:1(9Z)/0:0); DG(22:0/18:2(9Z,12Z)/0:0); DG(22:0/18:3(6Z,9Z,12Z)/0:0); DG(22:0/18:3(9Z,12Z,15Z)/0:0); DG(22:0/18:4(6Z,9Z,12Z,15Z)/0:0); DG(22:0/20:0/0:0); DG(22:0/20:1(11Z)/0:0); DG(22:0/20:2(11Z,14Z)/0:0); DG(22:0/20:3(5Z,8Z,11Z)/0:0); DG(22:0/20:3(8Z,11Z,14Z)/0:0); DG(22:0/20:4(5Z,8Z,11Z,14Z)/0:0); DG(22:0/20:4(8Z,11Z,14Z,17Z)/0:0); DG(22:0/20:5(5Z,8Z,11Z,14Z,17Z)/0:0); DG(22:0/22:0/0:0); DG(22:0/22:1(13Z)/0:0); DG(22:0/22:2(13Z,16Z)/0:0); DG(22:0/22:4(7Z,10Z,13Z,16Z)/0:0); DG(22:0/22:5(4Z,7Z,10Z,13Z,16Z)/0:0); DG(22:0/22:5(7Z,10Z,13Z,16Z,19Z)/0:0); DG(22:0/22:6(4Z,7Z,10Z,13Z,16Z,19Z)/0:0); DG(22:0/24:0/0:0); DG(22:0/24:1(15Z)/0:0); DG(22:1(13Z)/14:0/0:0); DG(22:1(13Z)/14:1(9Z)/0:0); DG(22:1(13Z)/15:0/0:0); DG(22:1(13Z)/16:0/0:0); DG(22:1(13Z)/16:1(9Z)/0:0); DG(22:1(13Z)/18:0/0:0); DG(22:1(13Z)/18:1(11Z)/0:0); DG(22:1(13Z)/18:1(9Z)/0:0); DG(22:1(13Z)/18:2(9Z,12Z)/0:0); DG(22:1(13Z)/18:3(6Z,9Z,12Z)/0:0); DG(22:1(13Z)/18:3(9Z,12Z,15Z)/0:0); DG(22:1(13Z)/18:4(6Z,9Z,12Z,15Z)/0:0); DG(22:1(13Z)/20:0/0:0); DG(22:1(13Z)/20:1(11Z)/0:0); DG(22:1(13Z)/20:2(11Z,14Z)/0:0); DG(22:1(13Z)/20:3(5Z,8Z,11Z)/0:0); DG(22:1(13Z)/20:3(8Z,11Z,14Z)/0:0); DG(22:1(13Z)/20:4(5Z,8Z,11Z,14Z)/0:0); DG(22:1(13Z)/20:4(8Z,11Z,14Z,17Z)/0:0); DG(22:1(13Z)/20:5(5Z,8Z,11Z,14Z,17Z)/0:0); DG(22:1(13Z)/22:0/0:0); DG(22:1(13Z)/22:1(13Z)/0:0); DG(22:1(13Z)/22:2(13Z,16Z)/0:0); DG(22:1(13Z)/22:4(7Z,10Z,13Z,16Z)/0:0); DG(22:1(13Z)/22:5(4Z,7Z,10Z,13Z,16Z)/0:0); DG(22:1(13Z)/22:5(7Z,10Z,13Z,16Z,19Z)/0:0); DG(22:1(13Z)/22:6(4Z,7Z,10Z,13Z,16Z,19Z)/0:0); DG(22:1(13Z)/24:0/0:0); DG(22:1(13Z)/24:1(15Z)/0:0); DG(22:2(13Z,16Z)/14:0/0:0); DG(22:2(13Z,16Z)/14:1(9Z)/0:0); DG(22:2(13Z,16Z)/15:0/0:0); DG(22:2(13Z,16Z)/16:0/0:0); DG(22:2(13Z,16Z)/16:1(9Z)/0:0); DG(22:2(13Z,16Z)/18:0/0:0); DG(22:2(13Z,16Z)/18:1(11Z)/0:0); DG(22:2(13Z,16Z)/18:1(9Z)/0:0); DG(22:2(13Z,16Z)/18:2(9Z,12Z)/0:0); DG(22:2(13Z,16Z)/18:3(6Z,9Z,12Z)/0:0); DG(22:2(13Z,16Z)/18:3(9Z,12Z,15Z)/0:0); DG(22:2(13Z,16Z)/18:4(6Z,9Z,12Z,15Z)/0:0); DG(22:2(13Z,16Z)/20:0/0:0); DG(22:2(13Z,16Z)/20:1(11Z)/0:0); DG(22:2(13Z,16Z)/20:2(11Z,14Z)/0:0); DG(22:2(13Z,16Z)/20:3(5Z,8Z,11Z)/0:0); DG(22:2(13Z,16Z)/20:3(8Z,11Z,14Z)/0:0); DG(22:2(13Z,16Z)/20:4(5Z,8Z,11Z,14Z)/0:0); DG(22:2(13Z,16Z)/20:4(8Z,11Z,14Z,17Z)/0:0); DG(22:2(13Z,16Z)/20:5(5Z,8Z,11Z,14Z,17Z)/0:0); DG(22:2(13Z,16Z)/22:0/0:0); DG(22:2(13Z,16Z)/22:1(13Z)/0:0); DG(22:2(13Z,16Z)/22:2(13Z,16Z)/0:0); DG(22:2(13Z,16Z)/22:4(7Z,10Z,13Z,16Z)/0:0); DG(22:2(13Z,16Z)/22:5(4Z,7Z,10Z,13Z,16Z)/0:0); DG(22:2(13Z,16Z)/22:5(7Z,10Z,13Z,16Z,19Z)/0:0); DG(22:2(13Z,16Z)/22:6(4Z,7Z,10Z,13Z,16Z,19Z)/0:0); DG(22:2(13Z,16Z)/24:0/0:0); DG(22:2(13Z,16Z)/24:1(15Z)/0:0); DG(22:4(7Z,10Z,13Z,16Z)/14:0/0:0); DG(22:4(7Z,10Z,13Z,16Z)/14:1(9Z)/0:0); DG(22:4(7Z,10Z,13Z,16Z)/15:0/0:0); DG(22:4(7Z,10Z,13Z,16Z)/16:0/0:0); DG(22:4(7Z,10Z,13Z,16Z)/16:1(9Z)/0:0); DG(22:4(7Z,10Z,13Z,16Z)/18:0/0:0); DG(22:4(7Z,10Z,13Z,16Z)/18:1(11Z)/0:0); DG(22:4(7Z,10Z,13Z,16Z)/18:1(9Z)/0:0); DG(22:4(7Z,10Z,13Z,16Z)/18:2(9Z,12Z)/0:0); DG(22:4(7Z,10Z,13Z,16Z)/18:3(6Z,9Z,12Z)/0:0); DG(22:4(7Z,10Z,13Z,16Z)/18:3(9Z,12Z,15Z)/0:0); DG(22:4(7Z,10Z,13Z,16Z)/18:4(6Z,9Z,12Z,15Z)/0:0); DG(22:4(7Z,10Z,13Z,16Z)/20:0/0:0); DG(22:4(7Z,10Z,13Z,16Z)/20:1(11Z)/0:0); DG(22:4(7Z,10Z,13Z,16Z)/20:2(11Z,14Z)/0:0); DG(22:4(7Z,10Z,13Z,16Z)/20:3(5Z,8Z,11Z)/0:0); DG(22:4(7Z,10Z,13Z,16Z)/20:3(8Z,11Z,14Z)/0:0); DG(22:4(7Z,10Z,13Z,16Z)/20:4(5Z,8Z,11Z,14Z)/0:0); DG(22:4(7Z,10Z,13Z,16Z)/20:4(8Z,11Z,14Z,17Z)/0:0); DG(22:4(7Z,10Z,13Z,16Z)/20:5(5Z,8Z,11Z,14Z,17Z)/0:0); DG(22:4(7Z,10Z,13Z,16Z)/22:0/0:0); DG(22:4(7Z,10Z,13Z,16Z)/22:1(13Z)/0:0); DG(22:4(7Z,10Z,13Z,16Z)/22:2(13Z,16Z)/0:0); DG(22:4(7Z,10Z,13Z,16Z)/22:4(7Z,10Z,13Z,16Z)/0:0); DG(22:4(7Z,10Z,13Z,16Z)/22:5(4Z,7Z,10Z,13Z,16Z)/0:0); DG(22:4(7Z,10Z,13Z,16Z)/22:5(7Z,10Z,13Z,16Z,19Z)/0:0); DG(22:4(7Z,10Z,13Z,16Z)/22:6(4Z,7Z,10Z,13Z,16Z,19Z)/0:0); DG(22:4(7Z,10Z,13Z,16Z)/24:0/0:0); DG(22:4(7Z,10Z,13Z,16Z)/24:1(15Z)/0:0); DG(22:5(4Z,7Z,10Z,13Z,16Z)/14:0/0:0); DG(22:5(4Z,7Z,10Z,13Z,16Z)/14:1(9Z)/0:0); DG(22:5(4Z,7Z,10Z,13Z,16Z)/15:0/0:0); DG(22:5(4Z,7Z,10Z,13Z,16Z)/16:0/0:0); DG(22:5(4Z,7Z,10Z,13Z,16Z)/16:1(9Z)/0:0); DG(22:5(4Z,7Z,10Z,13Z,16Z)/18:0/0:0); DG(22:5(4Z,7Z,10Z,13Z,16Z)/18:1(11Z)/0:0); DG(22:5(4Z,7Z,10Z,13Z,16Z)/18:1(9Z)/0:0); DG(22:5(4Z,7Z,10Z,13Z,16Z)/18:2(9Z,12Z)/0:0); DG(22:5(4Z,7Z,10Z,13Z,16Z)/18:3(6Z,9Z,12Z)/0:0); DG(22:5(4Z,7Z,10Z,13Z,16Z)/18:3(9Z,12Z,15Z)/0:0); DG(22:5(4Z,7Z,10Z,13Z,16Z)/18:4(6Z,9Z,12Z,15Z)/0:0); DG(22:5(4Z,7Z,10Z,13Z,16Z)/20:0/0:0); DG(22:5(4Z,7Z,10Z,13Z,16Z)/20:1(11Z)/0:0); DG(22:5(4Z,7Z,10Z,13Z,16Z)/20:2(11Z,14Z)/0:0); DG(22:5(4Z,7Z,10Z,13Z,16Z)/20:3(5Z,8Z,11Z)/0:0); DG(22:5(4Z,7Z,10Z,13Z,16Z)/20:3(8Z,11Z,14Z)/0:0); DG(22:5(4Z,7Z,10Z,13Z,16Z)/20:4(5Z,8Z,11Z,14Z)/0:0); DG(22:5(4Z,7Z,10Z,13Z,16Z)/20:4(8Z,11Z,14Z,17Z)/0:0); DG(22:5(4Z,7Z,10Z,13Z,16Z)/20:5(5Z,8Z,11Z,14Z,17Z)/0:0); DG(22:5(4Z,7Z,10Z,13Z,16Z)/22:0/0:0); DG(22:5(4Z,7Z,10Z,13Z,16Z)/22:1(13Z)/0:0); DG(22:5(4Z,7Z,10Z,13Z,16Z)/22:2(13Z,16Z)/0:0); DG(22:5(4Z,7Z,10Z,13Z,16Z)/22:4(7Z,10Z,13Z,16Z)/0:0); DG(22:5(4Z,7Z,10Z,13Z,16Z)/22:5(4Z,7Z,10Z,13Z,16Z)/0:0); DG(22:5(4Z,7Z,10Z,13Z,16Z)/22:5(7Z,10Z,13Z,16Z,19Z)/0:0); DG(22:5(4Z,7Z,10Z,13Z,16Z)/22:6(4Z,7Z,10Z,13Z,16Z,19Z)/0:0); DG(22:5(4Z,7Z,10Z,13Z,16Z)/24:0/0:0); DG(22:5(4Z,7Z,10Z,13Z,16Z)/24:1(15Z)/0:0); DG(22:5(7Z,10Z,13Z,16Z,19Z)/14:0/0:0); DG(22:5(7Z,10Z,13Z,16Z,19Z)/14:1(9Z)/0:0); DG(22:5(7Z,10Z,13Z,16Z,19Z)/15:0/0:0); DG(22:5(7Z,10Z,13Z,16Z,19Z)/16:0/0:0); DG(22:5(7Z,10Z,13Z,16Z,19Z)/16:1(9Z)/0:0); DG(22:5(7Z,10Z,13Z,16Z,19Z)/18:0/0:0); DG(22:5(7Z,10Z,13Z,16Z,19Z)/18:1(11Z)/0:0); DG(22:5(7Z,10Z,13Z,16Z,19Z)/18:1(9Z)/0:0); DG(22:5(7Z,10Z,13Z,16Z,19Z)/18:2(9Z,12Z)/0:0); DG(22:5(7Z,10Z,13Z,16Z,19Z)/18:3(6Z,9Z,12Z)/0:0); DG(22:5(7Z,10Z,13Z,16Z,19Z)/18:3(9Z,12Z,15Z)/0:0); DG(22:5(7Z,10Z,13Z,16Z,19Z)/18:4(6Z,9Z,12Z,15Z)/0:0); DG(22:5(7Z,10Z,13Z,16Z,19Z)/20:0/0:0); DG(22:5(7Z,10Z,13Z,16Z,19Z)/20:1(11Z)/0:0); DG(22:5(7Z,10Z,13Z,16Z,19Z)/20:2(11Z,14Z)/0:0); DG(22:5(7Z,10Z,13Z,16Z,19Z)/20:3(5Z,8Z,11Z)/0:0); DG(22:5(7Z,10Z,13Z,16Z,19Z)/20:3(8Z,11Z,14Z)/0:0); DG(22:5(7Z,10Z,13Z,16Z,19Z)/20:4(5Z,8Z,11Z,14Z)/0:0); DG(22:5(7Z,10Z,13Z,16Z,19Z)/20:4(8Z,11Z,14Z,17Z)/0:0); DG(22:5(7Z,10Z,13Z,16Z,19Z)/20:5(5Z,8Z,11Z,14Z,17Z)/0:0); DG(22:5(7Z,10Z,13Z,16Z,19Z)/22:0/0:0); DG(22:5(7Z,10Z,13Z,16Z,19Z)/22:1(13Z)/0:0); DG(22:5(7Z,10Z,13Z,16Z,19Z)/22:2(13Z,16Z)/0:0); DG(22:5(7Z,10Z,13Z,16Z,19Z)/22:4(7Z,10Z,13Z,16Z)/0:0); DG(22:5(7Z,10Z,13Z,16Z,19Z)/22:5(4Z,7Z,10Z,13Z,16Z)/0:0); DG(22:5(7Z,10Z,13Z,16Z,19Z)/22:5(7Z,10Z,13Z,16Z,19Z)/0:0); DG(22:5(7Z,10Z,13Z,16Z,19Z)/22:6(4Z,7Z,10Z,13Z,16Z,19Z)/0:0); DG(22:5(7Z,10Z,13Z,16Z,19Z)/24:0/0:0); DG(22:5(7Z,10Z,13Z,16Z,19Z)/24:1(15Z)/0:0); DG(22:6(4Z,7Z,10Z,13Z,16Z,19Z)/14:0/0:0); DG(22:6(4Z,7Z,10Z,13Z,16Z,19Z)/14:1(9Z)/0:0); DG(22:6(4Z,7Z,10Z,13Z,16Z,19Z)/15:0/0:0); DG(22:6(4Z,7Z,10Z,13Z,16Z,19Z)/16:0/0:0); DG(22:6(4Z,7Z,10Z,13Z,16Z,19Z)/16:1(9Z)/0:0); DG(22:6(4Z,7Z,10Z,13Z,16Z,19Z)/18:0/0:0); DG(22:6(4Z,7Z,10Z,13Z,16Z,19Z)/18:1(11Z)/0:0); DG(22:6(4Z,7Z,10Z,13Z,16Z,19Z)/18:1(9Z)/0:0); DG(22:6(4Z,7Z,10Z,13Z,16Z,19Z)/18:2(9Z,12Z)/0:0); DG(22:6(4Z,7Z,10Z,13Z,16Z,19Z)/18:3(6Z,9Z,12Z)/0:0); DG(22:6(4Z,7Z,10Z,13Z,16Z,19Z)/18:3(9Z,12Z,15Z)/0:0); DG(22:6(4Z,7Z,10Z,13Z,16Z,19Z)/18:4(6Z,9Z,12Z,15Z)/0:0); DG(22:6(4Z,7Z,10Z,13Z,16Z,19Z)/20:0/0:0); DG(22:6(4Z,7Z,10Z,13Z,16Z,19Z)/20:1(11Z)/0:0); DG(22:6(4Z,7Z,10Z,13Z,16Z,19Z)/20:2(11Z,14Z)/0:0); DG(22:6(4Z,7Z,10Z,13Z,16Z,19Z)/20:3(5Z,8Z,11Z)/0:0); DG(22:6(4Z,7Z,10Z,13Z,16Z,19Z)/20:3(8Z,11Z,14Z)/0:0); DG(22:6(4Z,7Z,10Z,13Z,16Z,19Z)/20:4(5Z,8Z,11Z,14Z)/0:0); DG(22:6(4Z,7Z,10Z,13Z,16Z,19Z)/20:4(8Z,11Z,14Z,17Z)/0:0); DG(22:6(4Z,7Z,10Z,13Z,16Z,19Z)/20:5(5Z,8Z,11Z,14Z,17Z)/0:0); DG(22:6(4Z,7Z,10Z,13Z,16Z,19Z)/22:0/0:0); DG(22:6(4Z,7Z,10Z,13Z,16Z,19Z)/22:1(13Z)/0:0); DG(22:6(4Z,7Z,10Z,13Z,16Z,19Z)/22:2(13Z,16Z)/0:0); DG(22:6(4Z,7Z,10Z,13Z,16Z,19Z)/22:4(7Z,10Z,13Z,16Z)/0:0); DG(22:6(4Z,7Z,10Z,13Z,16Z,19Z)/22:5(4Z,7Z,10Z,13Z,16Z)/0:0); DG(22:6(4Z,7Z,10Z,13Z,16Z,19Z)/22:5(7Z,10Z,13Z,16Z,19Z)/0:0); DG(22:6(4Z,7Z,10Z,13Z,16Z,19Z)/22:6(4Z,7Z,10Z,13Z,16Z,19Z)/0:0); DG(22:6(4Z,7Z,10Z,13Z,16Z,19Z)/24:0/0:0); DG(22:6(4Z,7Z,10Z,13Z,16Z,19Z)/24:1(15Z)/0:0); DG(24:0/14:0/0:0); DG(24:0/14:1(9Z)/0:0); DG(24:0/15:0/0:0); DG(24:0/16:0/0:0); DG(24:0/16:1(9Z)/0:0); DG(24:0/18:0/0:0); DG(24:0/18:1(11Z)/0:0); DG(24:0/18:1(9Z)/0:0); DG(24:0/18:2(9Z,12Z)/0:0); DG(24:0/18:3(6Z,9Z,12Z)/0:0); DG(24:0/18:3(9Z,12Z,15Z)/0:0); DG(24:0/18:4(6Z,9Z,12Z,15Z)/0:0); DG(24:0/20:0/0:0); DG(24:0/20:1(11Z)/0:0); DG(24:0/20:2(11Z,14Z)/0:0); DG(24:0/20:3(5Z,8Z,11Z)/0:0); DG(24:0/20:3(8Z,11Z,14Z)/0:0); DG(24:0/20:4(5Z,8Z,11Z,14Z)/0:0); DG(24:0/20:4(8Z,11Z,14Z,17Z)/0:0); DG(24:0/20:5(5Z,8Z,11Z,14Z,17Z)/0:0); DG(24:0/22:0/0:0); DG(24:0/22:1(13Z)/0:0); DG(24:0/22:2(13Z,16Z)/0:0); DG(24:0/22:4(7Z,10Z,13Z,16Z)/0:0); DG(24:0/22:5(4Z,7Z,10Z,13Z,16Z)/0:0); DG(24:0/22:5(7Z,10Z,13Z,16Z,19Z)/0:0); DG(24:0/22:6(4Z,7Z,10Z,13Z,16Z,19Z)/0:0); DG(24:0/24:0/0:0); DG(24:0/24:1(15Z)/0:0); DG(24:1(15Z)/14:0/0:0); DG(24:1(15Z)/14:1(9Z)/0:0); DG(24:1(15Z)/15:0/0:0); DG(24:1(15Z)/16:0/0:0); DG(24:1(15Z)/16:1(9Z)/0:0); DG(24:1(15Z)/18:0/0:0); DG(24:1(15Z)/18:1(11Z)/0:0); DG(24:1(15Z)/18:1(9Z)/0:0); DG(24:1(15Z)/18:2(9Z,12Z)/0:0); DG(24:1(15Z)/18:3(6Z,9Z,12Z)/0:0); DG(24:1(15Z)/18:3(9Z,12Z,15Z)/0:0); DG(24:1(15Z)/18:4(6Z,9Z,12Z,15Z)/0:0); DG(24:1(15Z)/20:0/0:0); DG(24:1(15Z)/20:1(11Z)/0:0); DG(24:1(15Z)/20:2(11Z,14Z)/0:0); DG(24:1(15Z)/20:3(5Z,8Z,11Z)/0:0); DG(24:1(15Z)/20:3(8Z,11Z,14Z)/0:0); DG(24:1(15Z)/20:4(5Z,8Z,11Z,14Z)/0:0); DG(24:1(15Z)/20:4(8Z,11Z,14Z,17Z)/0:0); DG(24:1(15Z)/20:5(5Z,8Z,11Z,14Z,17Z)/0:0); DG(24:1(15Z)/22:0/0:0); DG(24:1(15Z)/22:1(13Z)/0:0); DG(24:1(15Z)/22:2(13Z,16Z)/0:0); DG(24:1(15Z)/22:4(7Z,10Z,13Z,16Z)/0:0); DG(24:1(15Z)/22:5(4Z,7Z,10Z,13Z,16Z)/0:0); DG(24:1(15Z)/22:5(7Z,10Z,13Z,16Z,19Z)/0:0); DG(24:1(15Z)/22:6(4Z,7Z,10Z,13Z,16Z,19Z)/0:0); DG(24:1(15Z)/24:0/0:0); DG(24:1(15Z)/24:1(15Z)/0:0); DG(O-16:0/18:0/0:0); Palmityl-CoA; Heptadecanoyl CoA; Stearoyl-CoA; Eicosanoyl-CoA; Acetyl-CoA; Propionyl-CoA; Butyryl-CoA; Pentanoyl-CoA; Heptanoyl-CoA; Octanoyl-CoA; Nonanoyl-CoA; Decanoyl-CoA (n-C10:0CoA); Undecanoyl-CoA; Lauroyl-CoA; Tetracosanoyl-CoA; Crotonoyl-CoA; Glutaconyl-CoA; trans-2-Hexenoyl-CoA; (2E)-Octenoyl-CoA; (2E)-Decenoyl-CoA; (2E)-Tetradecenoyl-CoA; 3Z-dodecenoyl-CoA; (2E)-Dodecenoyl-CoA; Isobutyryl-CoA; 2-Methylhexanoyl-CoA; Isovaleryl-CoA; Pristanoyl-CoA; DG(O-18:0/2:0/0:0); Tridecanoic acid; Myristic acid; Palmitic acid; Stearic acid; Arachidonic acid; Arachidic acid; Heptadecanoic acid; Pentadecanoic acid; 2-Methylbutyryl-CoA; Acrylyl-CoA; (2E)-Hexadecenoyl-CoA; trans-Octadec-2-enoyl-CoA; Hexanoyl-CoA; Water; TG(14:0/14:0/14:0); TG(14:0/14:0/15:0); TG(14:0/14:0/16:0); TG(14:0/14:0/18:0); TG(14:0/14:0/20:0); TG(14:0/14:0/22:0); TG(14:0/14:0/24:0); TG(14:0/14:0/14:1(9Z)); TG(14:0/14:0/16:1(9Z)); TG(14:0/14:0/18:1(11Z)); TG(14:0/14:0/18:1(9Z)); TG(14:0/14:0/20:1(11Z)); TG(14:0/14:0/20:3(5Z,8Z,11Z)); TG(14:0/14:0/22:1(13Z)); TG(14:0/14:0/24:1(15Z)); TG(14:0/14:0/18:2(9Z,12Z)); TG(14:0/14:0/18:3(6Z,9Z,12Z)); TG(14:0/14:0/20:2n6); TG(14:0/14:0/20:3n6); TG(14:0/14:0/20:4(5Z,8Z,11Z,14Z)); TG(14:0/14:0/22:2(13Z,16Z)); TG(14:0/14:0/22:4(7Z,10Z,13Z,16Z)); TG(14:0/14:0/22:5(4Z,7Z,10Z,13Z,16Z)); TG(14:0/14:0/18:3(9Z,12Z,15Z)); TG(14:0/14:0/18:4(6Z,9Z,12Z,15Z)); TG(14:0/14:0/20:4(8Z,11Z,14Z,17Z)); TG(14:0/14:0/20:5(5Z,8Z,11Z,14Z,17Z)); TG(14:0/14:0/22:5(7Z,10Z,13Z,16Z,19Z)); TG(14:0/14:0/22:6(4Z,7Z,10Z,13Z,16Z,19Z)); TG(14:0/14:0/O-18:0); TG(14:0/15:0/14:0); TG(14:0/15:0/15:0); TG(14:0/15:0/16:0); TG(14:0/15:0/18:0); TG(14:0/15:0/20:0); TG(14:0/15:0/22:0); TG(14:0/15:0/24:0); TG(14:0/15:0/14:1(9Z)); TG(14:0/15:0/16:1(9Z)); TG(14:0/15:0/18:1(11Z)); TG(14:0/15:0/18:1(9Z)); TG(14:0/15:0/20:1(11Z)); TG(14:0/15:0/20:3(5Z,8Z,11Z)); TG(14:0/15:0/22:1(13Z)); TG(14:0/15:0/24:1(15Z)); TG(14:0/15:0/18:2(9Z,12Z)); TG(14:0/15:0/18:3(6Z,9Z,12Z)); TG(14:0/15:0/20:2n6); TG(14:0/15:0/20:3n6); TG(14:0/15:0/20:4(5Z,8Z,11Z,14Z)); TG(14:0/15:0/22:2(13Z,16Z)); TG(14:0/15:0/22:4(7Z,10Z,13Z,16Z)); TG(14:0/15:0/22:5(4Z,7Z,10Z,13Z,16Z)); TG(14:0/15:0/18:3(9Z,12Z,15Z)); TG(14:0/15:0/18:4(6Z,9Z,12Z,15Z)); TG(14:0/15:0/20:4(8Z,11Z,14Z,17Z)); TG(14:0/15:0/20:5(5Z,8Z,11Z,14Z,17Z)); TG(14:0/15:0/22:5(7Z,10Z,13Z,16Z,19Z)); TG(14:0/15:0/22:6(4Z,7Z,10Z,13Z,16Z,19Z)); TG(14:0/15:0/O-18:0); TG(14:0/16:0/14:0); TG(14:0/16:0/15:0); TG(14:0/16:0/16:0); TG(14:0/16:0/18:0); TG(14:0/16:0/20:0); TG(14:0/16:0/22:0); TG(14:0/16:0/24:0)